blankName (QuantitativeBiology/ai-hackathon-humangem): Cholesterol biosynthesis 2
Organism: Homo sapiens
4 reactions and 3 genes.

1. lanosterol D24-reductase, EC 1.3.1.72
   5alpha-cholesta-7,24-dien-3beta-ol + H+ + NADPH => lathosterol + NADP+  (cytosol)
   Genes: DHCR24
   Evidence: PMID 7946524

2. lathosterol,ferrocytochrome b5:oxygen oxidoreductase 5,6-dehydrogenating, EC 1.14.21.6
   H+ + lathosterol + NADH + O2 => 2 H2O + NAD+ + provitamin D3  (cytosol)
   Genes: SC5D
   Evidence: PMID 11731337, 7946524

3. cholesterol:NADP+ delta7-oxidoreductase, EC 1.3.1.21
   H+ + NADPH + provitamin D3 => cholesterol + NADP+  (cytosol)
   Genes: DHCR7
   Evidence: PMID 15670717, 7946524, 9465114

4. lathosterol,ferrocytochrome b5:oxygen oxidoreductase 5,6-dehydrogenating, EC 1.14.21.6
   H+ + lathosterol + NADPH + O2 => 2 H2O + NADP+ + provitamin D3  (cytosol)
   Genes: SC5D
   Evidence: PMID 11731337, 7946524

Genes: DHCR24, SC5D, DHCR7